Reactions with no subsystem in an organism or community that the file does not name (part 2 of 3)
Subsystem of Ochrobactrum_A_rhizosphaerae_MAG_02_testmultiplegenomes (TheMEMOLab/SalmonMicrobialGenomeAtlas_SMGA), a genome-scale metabolic model of an organism or community that the file does not name. It holds 284 reactions and 187 genes.

98. RXN0 6975c (R_rxn12633), EC 3.4.13.18
   H2O + alaasp <-> L-Aspartate + L-Alanine  (cytosol)
   Genes: (Ochrobactrum_A_rhizosphaerae_MAG_02__testmultiplegenomes.RAST.CDS.713 or Ochrobactrum_A_rhizosphaerae_MAG_02__testmultiplegenomes.RAST.CDS.2989) or Ochrobactrum_A_rhizosphaerae_MAG_02__testmultiplegenomes.RAST.CDS.1394 or (Ochrobactrum_A_rhizosphaerae_MAG_02__testmultiplegenomes.RAST.CDS.1818 or Ochrobactrum_A_rhizosphaerae_MAG_02__testmultiplegenomes.RAST.CDS.1536) or Ochrobactrum_A_rhizosphaerae_MAG_02__testmultiplegenomes.RAST.CDS.2479

99. methionyl aminopeptidase (R_rxn12636)
   H2O + H+ + metala <-> L-Alanine + L-Methionine  (cytosol)
   Genes: (Ochrobactrum_A_rhizosphaerae_MAG_02__testmultiplegenomes.RAST.CDS.713 or Ochrobactrum_A_rhizosphaerae_MAG_02__testmultiplegenomes.RAST.CDS.2989) or Ochrobactrum_A_rhizosphaerae_MAG_02__testmultiplegenomes.RAST.CDS.1394 or (Ochrobactrum_A_rhizosphaerae_MAG_02__testmultiplegenomes.RAST.CDS.1818 or Ochrobactrum_A_rhizosphaerae_MAG_02__testmultiplegenomes.RAST.CDS.1536) or Ochrobactrum_A_rhizosphaerae_MAG_02__testmultiplegenomes.RAST.CDS.2479

100. RXN0 6976c (R_rxn12639), EC 3.4.13.18
   H2O + alagln <-> L-Glutamine + L-Alanine  (cytosol)
   Genes: (Ochrobactrum_A_rhizosphaerae_MAG_02__testmultiplegenomes.RAST.CDS.713 or Ochrobactrum_A_rhizosphaerae_MAG_02__testmultiplegenomes.RAST.CDS.2989) or Ochrobactrum_A_rhizosphaerae_MAG_02__testmultiplegenomes.RAST.CDS.1394 or (Ochrobactrum_A_rhizosphaerae_MAG_02__testmultiplegenomes.RAST.CDS.1536 or Ochrobactrum_A_rhizosphaerae_MAG_02__testmultiplegenomes.RAST.CDS.1818) or Ochrobactrum_A_rhizosphaerae_MAG_02__testmultiplegenomes.RAST.CDS.2479

101. RXN0 6977c (R_rxn12641), EC 3.4.13.18
   H2O + L-alanylglycine <-> Glycine + L-Alanine  (cytosol)
   Genes: (Ochrobactrum_A_rhizosphaerae_MAG_02__testmultiplegenomes.RAST.CDS.713 or Ochrobactrum_A_rhizosphaerae_MAG_02__testmultiplegenomes.RAST.CDS.2989) or Ochrobactrum_A_rhizosphaerae_MAG_02__testmultiplegenomes.RAST.CDS.1394 or (Ochrobactrum_A_rhizosphaerae_MAG_02__testmultiplegenomes.RAST.CDS.1536 or Ochrobactrum_A_rhizosphaerae_MAG_02__testmultiplegenomes.RAST.CDS.1818) or Ochrobactrum_A_rhizosphaerae_MAG_02__testmultiplegenomes.RAST.CDS.2479

102. RXN0 6978c (R_rxn12642), EC 3.4.13.18
   H2O + L alaninylhistidine <-> L-Alanine + L-Histidine  (cytosol)
   Genes: (Ochrobactrum_A_rhizosphaerae_MAG_02__testmultiplegenomes.RAST.CDS.2989 or Ochrobactrum_A_rhizosphaerae_MAG_02__testmultiplegenomes.RAST.CDS.713) or Ochrobactrum_A_rhizosphaerae_MAG_02__testmultiplegenomes.RAST.CDS.1394 or (Ochrobactrum_A_rhizosphaerae_MAG_02__testmultiplegenomes.RAST.CDS.1818 or Ochrobactrum_A_rhizosphaerae_MAG_02__testmultiplegenomes.RAST.CDS.1536) or Ochrobactrum_A_rhizosphaerae_MAG_02__testmultiplegenomes.RAST.CDS.2479

103. methionyl aminopeptidase (R_rxn12644)
   H2O + L alaninylthreonine <-> L-Alanine + L-Threonine  (cytosol)
   Genes: (Ochrobactrum_A_rhizosphaerae_MAG_02__testmultiplegenomes.RAST.CDS.2989 or Ochrobactrum_A_rhizosphaerae_MAG_02__testmultiplegenomes.RAST.CDS.713) or Ochrobactrum_A_rhizosphaerae_MAG_02__testmultiplegenomes.RAST.CDS.1394 or (Ochrobactrum_A_rhizosphaerae_MAG_02__testmultiplegenomes.RAST.CDS.1818 or Ochrobactrum_A_rhizosphaerae_MAG_02__testmultiplegenomes.RAST.CDS.1536) or Ochrobactrum_A_rhizosphaerae_MAG_02__testmultiplegenomes.RAST.CDS.2479

104. RXN0 6974c (R_rxn12635), EC 3.4.13.18
   H2O + L Glycinylmethionine <-> Glycine + L-Methionine  (cytosol)
   Genes: (Ochrobactrum_A_rhizosphaerae_MAG_02__testmultiplegenomes.RAST.CDS.713 or Ochrobactrum_A_rhizosphaerae_MAG_02__testmultiplegenomes.RAST.CDS.2989) or Ochrobactrum_A_rhizosphaerae_MAG_02__testmultiplegenomes.RAST.CDS.1394 or (Ochrobactrum_A_rhizosphaerae_MAG_02__testmultiplegenomes.RAST.CDS.1536 or Ochrobactrum_A_rhizosphaerae_MAG_02__testmultiplegenomes.RAST.CDS.1818) or Ochrobactrum_A_rhizosphaerae_MAG_02__testmultiplegenomes.RAST.CDS.2479

105. RXN0 6987c (R_rxn12637), EC 3.4.13.18
   H2O + glyasp <-> L-Aspartate + Glycine  (cytosol)
   Genes: (Ochrobactrum_A_rhizosphaerae_MAG_02__testmultiplegenomes.RAST.CDS.713 or Ochrobactrum_A_rhizosphaerae_MAG_02__testmultiplegenomes.RAST.CDS.2989) or Ochrobactrum_A_rhizosphaerae_MAG_02__testmultiplegenomes.RAST.CDS.1394 or (Ochrobactrum_A_rhizosphaerae_MAG_02__testmultiplegenomes.RAST.CDS.1536 or Ochrobactrum_A_rhizosphaerae_MAG_02__testmultiplegenomes.RAST.CDS.1818) or Ochrobactrum_A_rhizosphaerae_MAG_02__testmultiplegenomes.RAST.CDS.2479

106. methionyl aminopeptidase (R_rxn12645)
   H2O + glyasn <-> Glycine + L-Asparagine  (cytosol)
   Genes: (Ochrobactrum_A_rhizosphaerae_MAG_02__testmultiplegenomes.RAST.CDS.2989 or Ochrobactrum_A_rhizosphaerae_MAG_02__testmultiplegenomes.RAST.CDS.713) or Ochrobactrum_A_rhizosphaerae_MAG_02__testmultiplegenomes.RAST.CDS.1394 or (Ochrobactrum_A_rhizosphaerae_MAG_02__testmultiplegenomes.RAST.CDS.1536 or Ochrobactrum_A_rhizosphaerae_MAG_02__testmultiplegenomes.RAST.CDS.1818) or Ochrobactrum_A_rhizosphaerae_MAG_02__testmultiplegenomes.RAST.CDS.2479

107. RXN0 6983c (R_rxn12646), EC 3.4.13.18
   H2O + L glycinylglutamine <-> L-Glutamine + Glycine  (cytosol)
   Genes: (Ochrobactrum_A_rhizosphaerae_MAG_02__testmultiplegenomes.RAST.CDS.713 or Ochrobactrum_A_rhizosphaerae_MAG_02__testmultiplegenomes.RAST.CDS.2989) or Ochrobactrum_A_rhizosphaerae_MAG_02__testmultiplegenomes.RAST.CDS.1394 or (Ochrobactrum_A_rhizosphaerae_MAG_02__testmultiplegenomes.RAST.CDS.1818 or Ochrobactrum_A_rhizosphaerae_MAG_02__testmultiplegenomes.RAST.CDS.1536) or Ochrobactrum_A_rhizosphaerae_MAG_02__testmultiplegenomes.RAST.CDS.2479

108. Gly Leu aminopeptidase (R_rxn12845), EC 3.4.11.2
   H2O + Glycylleucine <-> Glycine + L-Leucine  (cytosol)
   Genes: (Ochrobactrum_A_rhizosphaerae_MAG_02__testmultiplegenomes.RAST.CDS.2989 or Ochrobactrum_A_rhizosphaerae_MAG_02__testmultiplegenomes.RAST.CDS.713) or Ochrobactrum_A_rhizosphaerae_MAG_02__testmultiplegenomes.RAST.CDS.1394 or (Ochrobactrum_A_rhizosphaerae_MAG_02__testmultiplegenomes.RAST.CDS.1818 or Ochrobactrum_A_rhizosphaerae_MAG_02__testmultiplegenomes.RAST.CDS.1536) or Ochrobactrum_A_rhizosphaerae_MAG_02__testmultiplegenomes.RAST.CDS.2479

109. Gly Phe aminopeptidase (R_rxn12846), EC 3.4.11.2
   H2O + Glycylphenylalanine <-> Glycine + L-Phenylalanine  (cytosol)
   Genes: (Ochrobactrum_A_rhizosphaerae_MAG_02__testmultiplegenomes.RAST.CDS.713 or Ochrobactrum_A_rhizosphaerae_MAG_02__testmultiplegenomes.RAST.CDS.2989) or Ochrobactrum_A_rhizosphaerae_MAG_02__testmultiplegenomes.RAST.CDS.1394 or (Ochrobactrum_A_rhizosphaerae_MAG_02__testmultiplegenomes.RAST.CDS.1536 or Ochrobactrum_A_rhizosphaerae_MAG_02__testmultiplegenomes.RAST.CDS.1818) or Ochrobactrum_A_rhizosphaerae_MAG_02__testmultiplegenomes.RAST.CDS.2479

110. Gly Try aminopeptidase (R_rxn12847), EC 3.4.11.2
   H2O + glytyr <-> Glycine + L-Tyrosine  (cytosol)
   Genes: (Ochrobactrum_A_rhizosphaerae_MAG_02__testmultiplegenomes.RAST.CDS.2989 or Ochrobactrum_A_rhizosphaerae_MAG_02__testmultiplegenomes.RAST.CDS.713) or Ochrobactrum_A_rhizosphaerae_MAG_02__testmultiplegenomes.RAST.CDS.1394 or (Ochrobactrum_A_rhizosphaerae_MAG_02__testmultiplegenomes.RAST.CDS.1818 or Ochrobactrum_A_rhizosphaerae_MAG_02__testmultiplegenomes.RAST.CDS.1536) or Ochrobactrum_A_rhizosphaerae_MAG_02__testmultiplegenomes.RAST.CDS.2479

111. fumarate reductase (R_rxn08528), EC 1.3.99.1
   Fumarate + 2-Demethylmenaquinol 8 <-> Succinate + 2-Demethylmenaquinone 8  (cytosol)
   Genes: Ochrobactrum_A_rhizosphaerae_MAG_02__testmultiplegenomes.RAST.CDS.441 and Ochrobactrum_A_rhizosphaerae_MAG_02__testmultiplegenomes.RAST.CDS.440

112. Glycolate oxidase (R_rxn08657)
   Glycolate + 2-Demethylmenaquinone 8 -> Glyoxylate + 2-Demethylmenaquinol 8  (cytosol)
   Genes: Ochrobactrum_A_rhizosphaerae_MAG_02__testmultiplegenomes.RAST.CDS.1017 and Ochrobactrum_A_rhizosphaerae_MAG_02__testmultiplegenomes.RAST.CDS.1019 and Ochrobactrum_A_rhizosphaerae_MAG_02__testmultiplegenomes.RAST.CDS.1018

113. quinone reductase (R_rxn08976), EC 1.6.5.2, 1.6.5.3
   H+ + Nicotinamide adenine dinucleotide - reduced + 2-Demethylmenaquinone 8 -> Nicotinamide adenine dinucleotide + 2-Demethylmenaquinol 8  (cytosol)
   Genes: Ochrobactrum_A_rhizosphaerae_MAG_02__testmultiplegenomes.RAST.CDS.2341

114. S adenosylmethione 2 demethylmenaquinone methyltransferase (R_rxn10094)
   S-Adenosyl-L-methionine + 2-Demethylmenaquinone 8 -> H+ + S-Adenosyl-L-homocysteine + Menaquinone 8  (cytosol)
   Genes: unknown gene

115. Glycerophosphodiester phosphodiesterase Glycerophosphoserine (R_rxn08668), EC 3.1.4.46
   H2O + Glycerophosphoserine <-> H+ + L-Serine + Glycerol 3-phosphate  (cytosol)
   Genes: Ochrobactrum_A_rhizosphaerae_MAG_02__testmultiplegenomes.RAST.CDS.3372 or Ochrobactrum_A_rhizosphaerae_MAG_02__testmultiplegenomes.RAST.CDS.3323 or Ochrobactrum_A_rhizosphaerae_MAG_02__testmultiplegenomes.RAST.CDS.1230

116. Lysophospholipase L1 2 acylglycerophosphotidate n C14 0 periplasm (R_rxn08797), EC 3.1.1.5
   H2O + 1-tetradecanoyl-sn-glycerol 3-phosphate <-> H+ + Glycerol 3-phosphate + Tetradecanoate (n-C14:0)  (cytosol)
   Genes: Ochrobactrum_A_rhizosphaerae_MAG_02__testmultiplegenomes.RAST.CDS.3108 or Ochrobactrum_A_rhizosphaerae_MAG_02__testmultiplegenomes.RAST.CDS.1864

117. Lysophospholipase L1 2 acylglycerophosphotidate n C16 1 periplasm (R_rxn08800), EC 3.1.1.5
   H2O + 1-hexadec-9-enoyl-sn-glycerol 3-phosphate <-> 2 H+ + Glycerol 3-phosphate + Hexadecenoate (n-C16:1)  (cytosol)
   Genes: Ochrobactrum_A_rhizosphaerae_MAG_02__testmultiplegenomes.RAST.CDS.3108 or Ochrobactrum_A_rhizosphaerae_MAG_02__testmultiplegenomes.RAST.CDS.1864

118. Lysophospholipase L1 2 acylglycerophosphotidate n C18 0 periplasm (R_rxn08801), EC 3.1.1.5
   H2O + 1-octadecanoyl-sn-glycerol 3-phosphate <-> H+ + Glycerol 3-phosphate + Octadecanoate (n-C18:0)  (cytosol)
   Genes: Ochrobactrum_A_rhizosphaerae_MAG_02__testmultiplegenomes.RAST.CDS.3108 or Ochrobactrum_A_rhizosphaerae_MAG_02__testmultiplegenomes.RAST.CDS.1864

119. Lysophospholipase L1 2 acylglycerophosphotidate n C18 1 periplasm (R_rxn08802), EC 3.1.1.5
   H2O + 1-octadec-11-enoyl-sn-glycerol 3-phosphate <-> 2 H+ + Glycerol 3-phosphate + Octadecenoate (n-C18:1)  (cytosol)
   Genes: Ochrobactrum_A_rhizosphaerae_MAG_02__testmultiplegenomes.RAST.CDS.3108 or Ochrobactrum_A_rhizosphaerae_MAG_02__testmultiplegenomes.RAST.CDS.1864

120. Lysophospholipase L2 2 acylglycerophosphotidate n C14 0 (R_rxn08818), EC 3.1.1.5
   H2O + 2-tetradecanoyl-sn-glycerol 3-phosphate <-> 2 H+ + Glycerol 3-phosphate + Tetradecanoate (n-C14:0)  (cytosol)
   Genes: Ochrobactrum_A_rhizosphaerae_MAG_02__testmultiplegenomes.RAST.CDS.3108 or Ochrobactrum_A_rhizosphaerae_MAG_02__testmultiplegenomes.RAST.CDS.1864

121. Lysophospholipase L2 2 acylglycerophosphotidate n C16 0 (R_rxn08820), EC 3.1.1.5
   H2O + 2-hexadecanoyl-sn-glycerol 3-phosphate <-> 2 H+ + Glycerol 3-phosphate + Hexadecanoate (n-C16:0)  (cytosol)
   Genes: Ochrobactrum_A_rhizosphaerae_MAG_02__testmultiplegenomes.RAST.CDS.3108 or Ochrobactrum_A_rhizosphaerae_MAG_02__testmultiplegenomes.RAST.CDS.1864

122. Lysophospholipase L2 2 acylglycerophosphotidate n C16 1 (R_rxn08821), EC 3.1.1.5
   H2O + 2-hexadec-9-enoyl-sn-glycerol 3-phosphate <-> 2 H+ + Glycerol 3-phosphate + Hexadecenoate (n-C16:1)  (cytosol)
   Genes: Ochrobactrum_A_rhizosphaerae_MAG_02__testmultiplegenomes.RAST.CDS.3108 or Ochrobactrum_A_rhizosphaerae_MAG_02__testmultiplegenomes.RAST.CDS.1864

123. Lysophospholipase L2 2 acylglycerophosphotidate n C18 0 (R_rxn08822), EC 3.1.1.5
   H2O + 2-octadecanoyl-sn-glycerol 3-phosphate <-> 2 H+ + Glycerol 3-phosphate + Octadecanoate (n-C18:0)  (cytosol)
   Genes: Ochrobactrum_A_rhizosphaerae_MAG_02__testmultiplegenomes.RAST.CDS.3108 or Ochrobactrum_A_rhizosphaerae_MAG_02__testmultiplegenomes.RAST.CDS.1864

124. Lysophospholipase L2 2 acylglycerophosphotidate n C18 1 (R_rxn08823), EC 3.1.1.5
   H2O + 2-octadec-11-enoyl-sn-glycerol 3-phosphate <-> 2 H+ + Glycerol 3-phosphate + Octadecenoate (n-C18:1)  (cytosol)
   Genes: Ochrobactrum_A_rhizosphaerae_MAG_02__testmultiplegenomes.RAST.CDS.3108 or Ochrobactrum_A_rhizosphaerae_MAG_02__testmultiplegenomes.RAST.CDS.1864

125. Phosphatidylglycerol synthase n C12 0 (R_rxn09108), EC 2.7.8.5
   Glycerol 3-phosphate + CDP-1,2-didodecanoylglycerol <-> CMP + Phosphatidylglycerophosphate (didodecanoyl, n-C12:0)  (cytosol)
   Genes: Ochrobactrum_A_rhizosphaerae_MAG_02__testmultiplegenomes.RAST.CDS.2270

126. Phosphatidylglycerol synthase n C14 0 (R_rxn09109), EC 2.7.8.5
   Glycerol 3-phosphate + CDP-1,2-ditetradecanoylglycerol <-> CMP + Phosphatidylglycerophosphate (ditetradecanoyl, n-C14:0)  (cytosol)
   Genes: Ochrobactrum_A_rhizosphaerae_MAG_02__testmultiplegenomes.RAST.CDS.2270

127. Phosphatidylglycerol synthase n C14 1 (R_rxn09110), EC 2.7.8.5
   Glycerol 3-phosphate + CDP-1,2-ditetradec-7-enoylglycerol <-> CMP + Phosphatidylglycerophosphate (ditetradec-7-enoyl, n-C14:1)  (cytosol)
   Genes: Ochrobactrum_A_rhizosphaerae_MAG_02__testmultiplegenomes.RAST.CDS.2270

128. Phosphatidylglycerol synthase n C16 0 (R_rxn09111), EC 2.7.8.5
   Glycerol 3-phosphate + CDP-1,2-dihexadecanoylglycerol <-> CMP + Phosphatidylglycerophosphate (dihexadecanoyl, n-C16:0)  (cytosol)
   Genes: Ochrobactrum_A_rhizosphaerae_MAG_02__testmultiplegenomes.RAST.CDS.2270

129. Phosphatidylglycerol synthase n C16 1 (R_rxn09112), EC 2.7.8.5
   Glycerol 3-phosphate + CDP-1,2-dihexadec-9-enoylglycerol <-> CMP + Phosphatidylglycerophosphate (dihexadec-9-enoyl, n-C16:1)  (cytosol)
   Genes: Ochrobactrum_A_rhizosphaerae_MAG_02__testmultiplegenomes.RAST.CDS.2270

130. Phosphatidylglycerol synthase n C18 0 (R_rxn09113), EC 2.7.8.5
   Glycerol 3-phosphate + CDP-1,2-dioctadecanoylglycerol <-> CMP + Phosphatidylglycerophosphate (dioctadecanoyl, n-C18:0)  (cytosol)
   Genes: Ochrobactrum_A_rhizosphaerae_MAG_02__testmultiplegenomes.RAST.CDS.2270

131. phosphatidylglycerol phosphate phosphatase periplasm n C18 0 (R_rxn09106), EC 3.1.3.27
   H2O + Phosphatidylglycerophosphate (dioctadecanoyl, n-C18:0) -> H+ + Phosphate + Phosphatidylglycerol (dioctadecanoyl, n-C18:0)  (cytosol)
   Genes: unknown gene

132. stearoyl cardiolipin synthase (R_rxn10336)
   2 Phosphatidylglycerol (dioctadecanoyl, n-C18:0) -> Glycerol + Cardiolipin (tetraoctadecanoyl, n-C18:0)  (cytosol)
   Genes: unknown gene

133. Phosphatidylglycerol synthase n C18 1 (R_rxn09114), EC 2.7.8.5
   Glycerol 3-phosphate + CDP-1,2-dioctadec-11-enoylglycerol <-> CMP + Phosphatidylglycerophosphate (dioctadec-11-enoyl, n-C18:1)  (cytosol)
   Genes: Ochrobactrum_A_rhizosphaerae_MAG_02__testmultiplegenomes.RAST.CDS.2270

134. isoheptadecanoyl CDPdiacylglycerol sn glycerol 3 phosphate 3 phosphatidyltransferase (R_rxn10259), EC 2.7.8.5
   Glycerol 3-phosphate + cdpdihpdecg <-> CMP + pgpi17  (cytosol)
   Genes: Ochrobactrum_A_rhizosphaerae_MAG_02__testmultiplegenomes.RAST.CDS.2270

135. anteisoheptadecanoyl CDPdiacylglycerol sn glycerol 3 phosphate 3 phosphatidyltransferase (R_rxn10260), EC 2.7.8.5
   Glycerol 3-phosphate + cdpdaihpdecg <-> CMP + pgpai17  (cytosol)
   Genes: Ochrobactrum_A_rhizosphaerae_MAG_02__testmultiplegenomes.RAST.CDS.2270

136. isotetradecanoyl CDPdiacylglycerol sn glycerol 3 phosphate 3 phosphatidyltransferase (R_rxn10261), EC 2.7.8.5
   Glycerol 3-phosphate + cdpditdecg <-> CMP + pgpi14  (cytosol)
   Genes: Ochrobactrum_A_rhizosphaerae_MAG_02__testmultiplegenomes.RAST.CDS.2270

137. isopentadecanoyl CDPdiacylglycerol sn glycerol 3 phosphate 3 phosphatidyltransferase (R_rxn10262), EC 2.7.8.5
   Glycerol 3-phosphate + cdpdipdecg <-> CMP + pgpi15  (cytosol)
   Genes: Ochrobactrum_A_rhizosphaerae_MAG_02__testmultiplegenomes.RAST.CDS.2270

138. anteisopentadecanoyl CDPdiacylglycerol sn glycerol 3 phosphate 3 phosphatidyltransferase (R_rxn10263), EC 2.7.8.5
   Glycerol 3-phosphate + cdpdaipdecg <-> CMP + pgpai15  (cytosol)
   Genes: Ochrobactrum_A_rhizosphaerae_MAG_02__testmultiplegenomes.RAST.CDS.2270

139. isohexadecanoyl CDPdiacylglycerol sn glycerol 3 phosphate 3 phosphatidyltransferase (R_rxn10264), EC 2.7.8.5
   Glycerol 3-phosphate + cdpdihdecg <-> CMP + pgpi16  (cytosol)
   Genes: Ochrobactrum_A_rhizosphaerae_MAG_02__testmultiplegenomes.RAST.CDS.2270

140. Lysophospholipase L1 2 acylglycerophosphoglycerol n C18 1 periplasm (R_rxn08816), EC 3.1.1.5
   H2O + 1-Acyl-sn-glycero-3-phosphoglycerol (n-C18:1) <-> H+ + Glycerophosphoglycerol + Octadecenoate (n-C18:1)  (cytosol)
   Genes: Ochrobactrum_A_rhizosphaerae_MAG_02__testmultiplegenomes.RAST.CDS.3108 or Ochrobactrum_A_rhizosphaerae_MAG_02__testmultiplegenomes.RAST.CDS.1864

141. Lysophospholipase L1 2 acylglycerophosphoglycerol n C14 0 periplasm (R_rxn08811), EC 3.1.1.5
   H2O + 1-Acyl-sn-glycero-3-phosphoglycerol (n-C14:0) <-> H+ + Tetradecanoate (n-C14:0) + Glycerophosphoglycerol  (cytosol)
   Genes: Ochrobactrum_A_rhizosphaerae_MAG_02__testmultiplegenomes.RAST.CDS.3108 or Ochrobactrum_A_rhizosphaerae_MAG_02__testmultiplegenomes.RAST.CDS.1864

142. Lysophospholipase L1 2 acylglycerophosphoglycerol n C14 1 periplasm (R_rxn08812), EC 3.1.1.5
   H2O + 1-Acyl-sn-glycero-3-phosphoglycerol (n-C14:1) <-> H+ + Tetradecenoate (n-C14:1) + Glycerophosphoglycerol  (cytosol)
   Genes: Ochrobactrum_A_rhizosphaerae_MAG_02__testmultiplegenomes.RAST.CDS.3108 or Ochrobactrum_A_rhizosphaerae_MAG_02__testmultiplegenomes.RAST.CDS.1864

143. Lysophospholipase L1 2 acylglycerophosphoglycerol n C16 0 periplasm (R_rxn08813), EC 3.1.1.5
   H2O + 1-Acyl-sn-glycero-3-phosphoglycerol (n-C16:0) <-> H+ + Hexadecanoate (n-C16:0) + Glycerophosphoglycerol  (cytosol)
   Genes: Ochrobactrum_A_rhizosphaerae_MAG_02__testmultiplegenomes.RAST.CDS.3108 or Ochrobactrum_A_rhizosphaerae_MAG_02__testmultiplegenomes.RAST.CDS.1864

144. Lysophospholipase L1 2 acylglycerophosphoglycerol n C16 1 periplasm (R_rxn08814), EC 3.1.1.5
   H2O + 1-Acyl-sn-glycero-3-phosphoglycerol (n-C16:1) <-> H+ + Hexadecenoate (n-C16:1) + Glycerophosphoglycerol  (cytosol)
   Genes: Ochrobactrum_A_rhizosphaerae_MAG_02__testmultiplegenomes.RAST.CDS.3108 or Ochrobactrum_A_rhizosphaerae_MAG_02__testmultiplegenomes.RAST.CDS.1864

145. Lysophospholipase L1 2 acylglycerophosphoglycerol n C18 0 periplasm (R_rxn08815), EC 3.1.1.5
   H2O + 1-Acyl-sn-glycero-3-phosphoglycerol (n-C18:0) <-> H+ + Octadecanoate (n-C18:0) + Glycerophosphoglycerol  (cytosol)
   Genes: Ochrobactrum_A_rhizosphaerae_MAG_02__testmultiplegenomes.RAST.CDS.3108 or Ochrobactrum_A_rhizosphaerae_MAG_02__testmultiplegenomes.RAST.CDS.1864

146. Lysophospholipase L2 2 acylglycerophosphoglycerol n C14 0 (R_rxn08846), EC 3.1.1.5
   H2O + 2-Acyl-sn-glycero-3-phosphoglycerol (n-C14:0) <-> H+ + Tetradecanoate (n-C14:0) + Glycerophosphoglycerol  (cytosol)
   Genes: Ochrobactrum_A_rhizosphaerae_MAG_02__testmultiplegenomes.RAST.CDS.3108 or Ochrobactrum_A_rhizosphaerae_MAG_02__testmultiplegenomes.RAST.CDS.1864

147. Lysophospholipase L2 2 acylglycerophosphoglycerol n C16 0 (R_rxn08848), EC 3.1.1.5
   H2O + 2-Acyl-sn-glycero-3-phosphoglycerol (n-C16:0) <-> H+ + Hexadecanoate (n-C16:0) + Glycerophosphoglycerol  (cytosol)
   Genes: Ochrobactrum_A_rhizosphaerae_MAG_02__testmultiplegenomes.RAST.CDS.3108 or Ochrobactrum_A_rhizosphaerae_MAG_02__testmultiplegenomes.RAST.CDS.1864

148. Lysophospholipase L2 2 acylglycerophosphoglycerol n C16 1 (R_rxn08849), EC 3.1.1.5
   H2O + 2-Acyl-sn-glycero-3-phosphoglycerol (n-C16:1) <-> H+ + Hexadecenoate (n-C16:1) + Glycerophosphoglycerol  (cytosol)
   Genes: Ochrobactrum_A_rhizosphaerae_MAG_02__testmultiplegenomes.RAST.CDS.3108 or Ochrobactrum_A_rhizosphaerae_MAG_02__testmultiplegenomes.RAST.CDS.1864

149. Lysophospholipase L2 2 acylglycerophosphoglycerol n C18 0 (R_rxn08850), EC 3.1.1.5
   H2O + 2-Acyl-sn-glycero-3-phosphoglycerol (n-C18:0) <-> H+ + Octadecanoate (n-C18:0) + Glycerophosphoglycerol  (cytosol)
   Genes: Ochrobactrum_A_rhizosphaerae_MAG_02__testmultiplegenomes.RAST.CDS.3108 or Ochrobactrum_A_rhizosphaerae_MAG_02__testmultiplegenomes.RAST.CDS.1864

150. Lysophospholipase L2 2 acylglycerophosphoglycerol n C18 1 (R_rxn08851), EC 3.1.1.5
   H2O + 2-Acyl-sn-glycero-3-phosphoglycerol (n-C18:1) <-> H+ + Glycerophosphoglycerol + Octadecenoate (n-C18:1)  (cytosol)
   Genes: Ochrobactrum_A_rhizosphaerae_MAG_02__testmultiplegenomes.RAST.CDS.3108 or Ochrobactrum_A_rhizosphaerae_MAG_02__testmultiplegenomes.RAST.CDS.1864

151. Lysophospholipase L2 2 acylglycerophosphoethanolamine n C18 1 (R_rxn08844), EC 3.1.1.5
   H2O + 2-Acyl-sn-glycero-3-phosphoethanolamine (n-C18:1) <-> H+ + Sn-Glycero-3-phosphoethanolamine + Octadecenoate (n-C18:1)  (cytosol)
   Genes: Ochrobactrum_A_rhizosphaerae_MAG_02__testmultiplegenomes.RAST.CDS.3108 or Ochrobactrum_A_rhizosphaerae_MAG_02__testmultiplegenomes.RAST.CDS.1864

152. Lysophospholipase L1 2 acylglycerophosphoethanolamine n C14 0 periplasm (R_rxn08804), EC 3.1.1.5
   H2O + 1-Acyl-sn-glycero-3-phosphoethanolamine (n-C14:0) <-> H+ + Sn-Glycero-3-phosphoethanolamine + Tetradecanoate (n-C14:0)  (cytosol)
   Genes: Ochrobactrum_A_rhizosphaerae_MAG_02__testmultiplegenomes.RAST.CDS.3108 or Ochrobactrum_A_rhizosphaerae_MAG_02__testmultiplegenomes.RAST.CDS.1864

153. Lysophospholipase L1 2 acylglycerophosphoethanolamine n C14 1 periplasm (R_rxn08805), EC 3.1.1.5
   H2O + 1-Acyl-sn-glycero-3-phosphoethanolamine (n-C14:1) <-> H+ + Sn-Glycero-3-phosphoethanolamine + Tetradecenoate (n-C14:1)  (cytosol)
   Genes: Ochrobactrum_A_rhizosphaerae_MAG_02__testmultiplegenomes.RAST.CDS.3108 or Ochrobactrum_A_rhizosphaerae_MAG_02__testmultiplegenomes.RAST.CDS.1864

154. Lysophospholipase L1 2 acylglycerophosphoethanolamine n C16 0 periplasm (R_rxn08806), EC 3.1.1.5
   H2O + 1-Acyl-sn-glycero-3-phosphoethanolamine (n-C16:0) <-> H+ + Hexadecanoate (n-C16:0) + Sn-Glycero-3-phosphoethanolamine  (cytosol)
   Genes: Ochrobactrum_A_rhizosphaerae_MAG_02__testmultiplegenomes.RAST.CDS.3108 or Ochrobactrum_A_rhizosphaerae_MAG_02__testmultiplegenomes.RAST.CDS.1864

155. Lysophospholipase L1 2 acylglycerophosphoethanolamine n C16 1 periplasm (R_rxn08807), EC 3.1.1.5
   H2O + 1-Acyl-sn-glycero-3-phosphoethanolamine (n-C16:1) <-> H+ + Sn-Glycero-3-phosphoethanolamine + Hexadecenoate (n-C16:1)  (cytosol)
   Genes: Ochrobactrum_A_rhizosphaerae_MAG_02__testmultiplegenomes.RAST.CDS.3108 or Ochrobactrum_A_rhizosphaerae_MAG_02__testmultiplegenomes.RAST.CDS.1864

156. Lysophospholipase L2 2 acylglycerophosphoethanolamine n C14 0 (R_rxn08839), EC 3.1.1.5
   H2O + 2-Acyl-sn-glycero-3-phosphoethanolamine (n-C14:0) <-> H+ + Sn-Glycero-3-phosphoethanolamine + Tetradecanoate (n-C14:0)  (cytosol)
   Genes: Ochrobactrum_A_rhizosphaerae_MAG_02__testmultiplegenomes.RAST.CDS.3108 or Ochrobactrum_A_rhizosphaerae_MAG_02__testmultiplegenomes.RAST.CDS.1864

157. Lysophospholipase L2 2 acylglycerophosphoethanolamine n C16 0 (R_rxn08841), EC 3.1.1.5
   H2O + 2-Acyl-sn-glycero-3-phosphoethanolamine (n-C16:0) <-> H+ + Hexadecanoate (n-C16:0) + Sn-Glycero-3-phosphoethanolamine  (cytosol)
   Genes: Ochrobactrum_A_rhizosphaerae_MAG_02__testmultiplegenomes.RAST.CDS.3108 or Ochrobactrum_A_rhizosphaerae_MAG_02__testmultiplegenomes.RAST.CDS.1864

158. Lysophospholipase L2 2 acylglycerophosphoethanolamine n C16 1 (R_rxn08842), EC 3.1.1.5
   H2O + 2-Acyl-sn-glycero-3-phosphoethanolamine (n-C16:1) <-> H+ + Sn-Glycero-3-phosphoethanolamine + Hexadecenoate (n-C16:1)  (cytosol)
   Genes: Ochrobactrum_A_rhizosphaerae_MAG_02__testmultiplegenomes.RAST.CDS.3108 or Ochrobactrum_A_rhizosphaerae_MAG_02__testmultiplegenomes.RAST.CDS.1864

159. Lysophospholipase L2 2 acylglycerophosphoethanolamine n C18 0 (R_rxn08843), EC 3.1.1.5
   H2O + 2-Acyl-sn-glycero-3-phosphoethanolamine (n-C18:0) <-> H+ + Sn-Glycero-3-phosphoethanolamine + Octadecanoate (n-C18:0)  (cytosol)
   Genes: Ochrobactrum_A_rhizosphaerae_MAG_02__testmultiplegenomes.RAST.CDS.3108 or Ochrobactrum_A_rhizosphaerae_MAG_02__testmultiplegenomes.RAST.CDS.1864

160. acyl acyl carrier protein synthetase n C16 1 (R_rxn08017), EC 6.2.1.20
   ATP + ACP + Hexadecenoate (n-C16:1) -> 2 H+ + Diphosphate + AMP + Cis-hexadec-9-enoyl-[acyl-carrier protein] (n-C16:1)  (cytosol)
   Genes: Ochrobactrum_A_rhizosphaerae_MAG_02__testmultiplegenomes.RAST.CDS.1522

161. fatty acid CoA ligase hexadecenoate peroxisomal (R_rxn09450)
   ATP + Coenzyme A + Hexadecenoate (n-C16:1) -> Diphosphate + AMP + Hexadecenoyl-CoA (n-C16:1CoA)  (cytosol)
   Genes: Ochrobactrum_A_rhizosphaerae_MAG_02__testmultiplegenomes.RAST.CDS.3538 or Ochrobactrum_A_rhizosphaerae_MAG_02__testmultiplegenomes.RAST.CDS.1103 or Ochrobactrum_A_rhizosphaerae_MAG_02__testmultiplegenomes.RAST.CDS.1445

162. fatty acid CoA ligase octadecenoate (R_rxn09448)
   ATP + Coenzyme A + Octadecenoate (n-C18:1) -> Diphosphate + AMP + Octadecenoyl-CoA (n-C18:1CoA)  (cytosol)
   Genes: Ochrobactrum_A_rhizosphaerae_MAG_02__testmultiplegenomes.RAST.CDS.3538 or Ochrobactrum_A_rhizosphaerae_MAG_02__testmultiplegenomes.RAST.CDS.1445 or Ochrobactrum_A_rhizosphaerae_MAG_02__testmultiplegenomes.RAST.CDS.1103

163. L Serine hydro lyase adding homocysteine (R_rxn00953), EC 4.2.1.22
   L-Homocysteine + L-Serine <-> H2O + L-Cystathionine  (cytosol)
   Genes: Ochrobactrum_A_rhizosphaerae_MAG_02__testmultiplegenomes.RAST.CDS.833

164. Cystathionine L homocysteine lyase deaminating (R_rxn00950), EC 4.4.1.8
   H2O + L-Cystathionine -> Pyruvate + Ammonium + L-Homocysteine  (cytosol)
   Genes: Ochrobactrum_A_rhizosphaerae_MAG_02__testmultiplegenomes.RAST.CDS.605

165. Phosphatidylserine syntase n C12 0 (R_rxn09205), EC 2.7.8.8
   L-Serine + CDP-1,2-didodecanoylglycerol -> 2 H+ + CMP + Phosphatidylserine (didodecanoyl, n-C12:0)  (cytosol)
   Genes: Ochrobactrum_A_rhizosphaerae_MAG_02__testmultiplegenomes.RAST.CDS.596

166. Phosphatidylserine decarboxylase n C12 0 (R_rxn09197), EC 4.1.1.65
   2 H+ + Phosphatidylserine (didodecanoyl, n-C12:0) -> CO2 + Phosphatidylethanolamine (didodecanoyl, n-C12:0)  (cytosol)
   Genes: Ochrobactrum_A_rhizosphaerae_MAG_02__testmultiplegenomes.RAST.CDS.595

167. Phosphatidylserine syntase n C14 0 (R_rxn09206), EC 2.7.8.8
   L-Serine + CDP-1,2-ditetradecanoylglycerol -> 2 H+ + CMP + Phosphatidylserine (ditetradecanoyl, n-C14:0)  (cytosol)
   Genes: Ochrobactrum_A_rhizosphaerae_MAG_02__testmultiplegenomes.RAST.CDS.596

168. Phosphatidylserine decarboxylase n C14 0 (R_rxn09198), EC 4.1.1.65
   2 H+ + Phosphatidylserine (ditetradecanoyl, n-C14:0) -> CO2 + Phosphatidylethanolamine (ditetradecanoyl, n-C14:0)  (cytosol)
   Genes: Ochrobactrum_A_rhizosphaerae_MAG_02__testmultiplegenomes.RAST.CDS.595

169. Phosphatidylserine syntase n C14 1 (R_rxn09207), EC 2.7.8.8
   L-Serine + CDP-1,2-ditetradec-7-enoylglycerol -> 2 H+ + CMP + Phosphatidylserine (ditetradec-7-enoyl, n-C14:1)  (cytosol)
   Genes: Ochrobactrum_A_rhizosphaerae_MAG_02__testmultiplegenomes.RAST.CDS.596

170. Phosphatidylserine decarboxylase n C14 1 (R_rxn09199), EC 4.1.1.65
   2 H+ + Phosphatidylserine (ditetradec-7-enoyl, n-C14:1) -> CO2 + Phosphatidylethanolamine (ditetradec-7-enoyl, n-C14:1)  (cytosol)
   Genes: Ochrobactrum_A_rhizosphaerae_MAG_02__testmultiplegenomes.RAST.CDS.595

171. Phosphatidylserine syntase n C16 0 (R_rxn09208), EC 2.7.8.8
   L-Serine + CDP-1,2-dihexadecanoylglycerol -> 2 H+ + CMP + Phosphatidylserine (dihexadecanoyl, n-C16:0)  (cytosol)
   Genes: Ochrobactrum_A_rhizosphaerae_MAG_02__testmultiplegenomes.RAST.CDS.596

172. Phosphatidylserine decarboxylase n C16 0 (R_rxn09200), EC 4.1.1.65
   2 H+ + Phosphatidylserine (dihexadecanoyl, n-C16:0) -> CO2 + Phosphatidylethanolamine (dihexadecanoyl, n-C16:0)  (cytosol)
   Genes: Ochrobactrum_A_rhizosphaerae_MAG_02__testmultiplegenomes.RAST.CDS.595

173. apolipoprotein N acyltransferase phosphatidylethanolamine periplasm (R_rxn08119)
   alipp + Phosphatidylethanolamine (dihexadecanoyl, n-C16:0) <-> H+ + 2-Acyl-sn-glycero-3-phosphoethanolamine (n-C16:0) + lipp  (cytosol)
   Genes: Ochrobactrum_A_rhizosphaerae_MAG_02__testmultiplegenomes.RAST.CDS.3737

174. apolipoprotein N acyltransferase phosphatidylglycerol periplasm (R_rxn08120)
   alipp + Phosphatidylglycerol (dihexadecanoyl, n-C16:0) <-> H+ + lipp + 2-Acyl-sn-glycero-3-phosphoglycerol (n-C16:0)  (cytosol)
   Genes: Ochrobactrum_A_rhizosphaerae_MAG_02__testmultiplegenomes.RAST.CDS.3737

175. Phosphatidylserine syntase n C16 1 (R_rxn09209), EC 2.7.8.8
   L-Serine + CDP-1,2-dihexadec-9-enoylglycerol -> 2 H+ + CMP + Phosphatidylserine (dihexadec-9-enoyl, n-C16:1)  (cytosol)
   Genes: Ochrobactrum_A_rhizosphaerae_MAG_02__testmultiplegenomes.RAST.CDS.596

176. Phosphatidylserine decarboxylase n C16 1 (R_rxn09201), EC 4.1.1.65
   2 H+ + Phosphatidylserine (dihexadec-9-enoyl, n-C16:1) -> CO2 + Phosphatidylethanolamine (dihexadec-9enoyl, n-C16:1)  (cytosol)
   Genes: Ochrobactrum_A_rhizosphaerae_MAG_02__testmultiplegenomes.RAST.CDS.595

177. Phosphatidylserine syntase n C18 0 (R_rxn09210), EC 2.7.8.8
   L-Serine + CDP-1,2-dioctadecanoylglycerol -> 2 H+ + CMP + Phosphatidylserine (dioctadecanoyl, n-C18:0)  (cytosol)
   Genes: Ochrobactrum_A_rhizosphaerae_MAG_02__testmultiplegenomes.RAST.CDS.596

178. Phosphatidylserine decarboxylase n C18 0 (R_rxn09202), EC 4.1.1.65
   2 H+ + Phosphatidylserine (dioctadecanoyl, n-C18:0) -> CO2 + Phosphatidylethanolamine (dioctadecanoyl, n-C18:0)  (cytosol)
   Genes: Ochrobactrum_A_rhizosphaerae_MAG_02__testmultiplegenomes.RAST.CDS.595

179. Phosphatidylserine syntase n C18 1 (R_rxn09211), EC 2.7.8.8
   L-Serine + CDP-1,2-dioctadec-11-enoylglycerol -> 2 H+ + CMP + Phosphatidylserine (dioctadec-11-enoyl, n-C18:1)  (cytosol)
   Genes: Ochrobactrum_A_rhizosphaerae_MAG_02__testmultiplegenomes.RAST.CDS.596

180. Phosphatidylserine decarboxylase n C18 1 (R_rxn09203), EC 4.1.1.65
   2 H+ + Phosphatidylserine (dioctadec-11-enoyl, n-C18:1) -> CO2 + Phosphatidylethanolamine (dioctadec-11-enoyl, n-C18:1)  (cytosol)
   Genes: Ochrobactrum_A_rhizosphaerae_MAG_02__testmultiplegenomes.RAST.CDS.595

181. isoheptadecanoyl CDPdiacylglycerol serine O phosphatidyltransferase (R_rxn10226), EC 2.7.8.8
   L-Serine + cdpdihpdecg -> 2 H+ + CMP + psi17  (cytosol)
   Genes: Ochrobactrum_A_rhizosphaerae_MAG_02__testmultiplegenomes.RAST.CDS.596

182. isoheptadecanoyl phosphatidylserine decarboxylase (R_rxn10232), EC 4.1.1.65
   2 H+ + psi17 -> CO2 + pei17  (cytosol)
   Genes: Ochrobactrum_A_rhizosphaerae_MAG_02__testmultiplegenomes.RAST.CDS.595

183. anteisoheptadecanoyl CDPdiacylglycerol serine O phosphatidyltransferase (R_rxn10227), EC 2.7.8.8
   L-Serine + cdpdaihpdecg -> 2 H+ + CMP + psai17  (cytosol)
   Genes: Ochrobactrum_A_rhizosphaerae_MAG_02__testmultiplegenomes.RAST.CDS.596

184. anteisoheptadecanoyl phosphatidylserine decarboxylase (R_rxn10233), EC 4.1.1.65
   2 H+ + psai17 -> CO2 + peai17  (cytosol)
   Genes: Ochrobactrum_A_rhizosphaerae_MAG_02__testmultiplegenomes.RAST.CDS.595

185. isotetradecanoyl CDPdiacylglycerol serine O phosphatidyltransferase (R_rxn10228), EC 2.7.8.8
   L-Serine + cdpditdecg -> 2 H+ + CMP + psi14  (cytosol)
   Genes: Ochrobactrum_A_rhizosphaerae_MAG_02__testmultiplegenomes.RAST.CDS.596

186. isotetradecanoyl phosphatidylserine decarboxylase (R_rxn10234), EC 4.1.1.65
   2 H+ + psi14 -> CO2 + pei14  (cytosol)
   Genes: Ochrobactrum_A_rhizosphaerae_MAG_02__testmultiplegenomes.RAST.CDS.595

187. isopentadecanoyl CDPdiacylglycerol serine O phosphatidyltransferase (R_rxn10229), EC 2.7.8.8
   L-Serine + cdpdipdecg -> 2 H+ + CMP + psi15  (cytosol)
   Genes: Ochrobactrum_A_rhizosphaerae_MAG_02__testmultiplegenomes.RAST.CDS.596

188. isopentadecanoyl phosphatidylserine decarboxylase (R_rxn10235), EC 4.1.1.65
   2 H+ + psi15 -> CO2 + pei15  (cytosol)
   Genes: Ochrobactrum_A_rhizosphaerae_MAG_02__testmultiplegenomes.RAST.CDS.595

189. anteisopentadecanoyl CDPdiacylglycerol serine O phosphatidyltransferase (R_rxn10230), EC 2.7.8.8
   L-Serine + cdpdaipdecg -> 2 H+ + CMP + psai15  (cytosol)
   Genes: Ochrobactrum_A_rhizosphaerae_MAG_02__testmultiplegenomes.RAST.CDS.596

190. anteisopentadecanoyl phosphatidylserine decarboxylase (R_rxn10236), EC 4.1.1.65
   2 H+ + psai15 -> CO2 + peai15  (cytosol)
   Genes: Ochrobactrum_A_rhizosphaerae_MAG_02__testmultiplegenomes.RAST.CDS.595

191. isohexadecanoyl CDPdiacylglycerol serine O phosphatidyltransferase (R_rxn10231), EC 2.7.8.8
   L-Serine + cdpdihdecg -> 2 H+ + CMP + psi16  (cytosol)
   Genes: Ochrobactrum_A_rhizosphaerae_MAG_02__testmultiplegenomes.RAST.CDS.596

192. isohexadecanoyl phosphatidylserine decarboxylase (R_rxn10237), EC 4.1.1.65
   2 H+ + psi16 -> CO2 + pei16  (cytosol)
   Genes: Ochrobactrum_A_rhizosphaerae_MAG_02__testmultiplegenomes.RAST.CDS.595

193. myristoyl CoA hydrolase (R_rxn08441), EC 3.1.2.2
   H2O + Tetradecanoyl-CoA (n-C14:0CoA) -> H+ + Coenzyme A + Tetradecanoate (n-C14:0)  (cytosol)
   Genes: Ochrobactrum_A_rhizosphaerae_MAG_02__testmultiplegenomes.RAST.CDS.450